One subsystem of Model Exported from COBRA Toolbox (CarolinSchulte/bacteroid-metabolism), a genome-scale metabolic model of an organism or community that the file does not name: 17 reactions and 10 genes.

- 2-Oxoglutarate + L-Leucine <=> L-Glutamate + 4MOP in the cytosol_0. leucine aminotransferase (EC 2.6.1.6), encoded by RL_RS06915 or RL_RS16495. IlvE and IlvE1 identified in bacteroid proteome
- 2-Oxoglutarate + L-Valine <=> L-Glutamate + 3-Methyl-2-oxobutanoate in the cytosol_0. valine aminotransferase (EC 2.6.1.6), encoded by RL_RS06915 or RL_RS16495. IlvE and IlvE1 identified in bacteroid proteome
- 2-Oxoglutarate + L-Isoleucine <=> L-Glutamate + 3MOP in the cytosol_0. isoleucine aminotransferase (EC 2.6.1.42), encoded by RL_RS06915 or RL_RS16495. IlvE and IlvE1 identified in bacteroid proteome
- H2O + Acetyl-CoA + 3-Methyl-2-oxobutanoate => CoA + H+ + 2-Isopropylmalate in the cytosol_0. 2-isopropylmalate synthase (EC 2.3.3.13), encoded by RL_RS18090. LeuA1 identified in bacteroid proteome
- 2-Isopropylmalate <=> H2O + 2-Isopropylmaleate in the cytosol_0. 2-isopropylmalate isomerase (EC 4.2.1.33), encoded by RL_RS23465 or RL_RS24210. Both proteins identified in bacteroid proteome
- 3-Isopropylmalate <=> H2O + 2-Isopropylmaleate in the cytosol_0. 3-Isopropylmalate hydro-lyase (EC 4.2.1.33), encoded by RL_RS23465 or RL_RS24210. Both proteins identified in bacteroid proteome
- 2,3-Dihydroxy-isovalerate => H2O + 3-Methyl-2-oxobutanoate in the cytosol_0. 2,3-Dihydroxy-3-methylbutanoate hydro-lyase (EC 4.2.1.9), encoded by RL_RS09390. IlvD1 identified in bacteroid proteome
- ALCTT <=> 2-Oxo-3-hydroxyisovalerate in the cytosol_0. acetolactate methylmutase (EC 5.4.99.3), encoded by RL_RS16515. IlvC identified in bacteroid proteome
- NADP + 2,3-Dihydroxy-isovalerate <=> NADPH + H+ + 2-Oxo-3-hydroxyisovalerate in the cytosol_0. (R)-2-3-dihydroxy-3-methylbutanoate oxidoreductase (EC 1.1.1.86), encoded by RL_RS16515. IlvC identified in bacteroid proteome
- NAD + 3-Isopropylmalate <=> NADH + H+ + 2-isopropyl-3-oxosuccinate in the cytosol_0. 3-isopropylmalate dehydrogenase (EC 1.1.1.85), encoded by RL_RS24220. LeuB identified in bacteroid proteome
- H+ + 2-isopropyl-3-oxosuccinate => CO2 + 4MOP in the cytosol_0. 2-Oxo-4-methyl-3-carboxypentanoate decarboxylation (EC 1.1.1.85), spontaneous (no gene).
- NADP + 2,3-Dihydroxy-3-methylvalerate <=> NADPH + H+ + (R)-3-Hydroxy-3-methyl-2-oxopentanoate in the cytosol_0. (S)-2-aceto-2-hydroxybutanoate reductoisomerase reaction 2 (EC 1.1.1.86), encoded by RL_RS16515. IlvC identified in bacteroid proteome
- 2-Aceto-2-hydroxybutanoate <=> (R)-3-Hydroxy-3-methyl-2-oxopentanoate in the cytosol_0. (S)-2-aceto-2-hydroxybutanoate reductoisomerase reaction 1 (EC 1.1.1.86), encoded by RL_RS16515. IlvC identified in bacteroid proteome
- 2,3-Dihydroxy-3-methylvalerate => H2O + 3MOP in the cytosol_0. (R)-2-3-dihydroxy-3-methylpentanoate dehydratase (EC 4.2.1.9), encoded by RL_RS09390. IlvD1 identified in bacteroid proteome
- Pyruvate + TPP + H+ => CO2 + 2-Hydroxyethyl-ThPP in the cytosol_0. acetolactone synthease - thiamine diphosphate acetaldehyde transferase (EC 2.2.1.6), encoded by RL_RS16715 and RL_RS16710. IlvI and IlvH identified in bacteroid proteome; insertions in ilvH detrimental for bacteroids according to Wheatley et al. 2020
- TPP + ALCTT <=> Pyruvate + 2-Hydroxyethyl-ThPP in the cytosol_0. acetolactate synthase (EC 2.2.1.6), encoded by RL_RS16715 and RL_RS16710. IlvI and IlvH identified in bacteroid proteome
- 2-Oxobutyrate + 2-Hydroxyethyl-ThPP <=> TPP + 2-Aceto-2-hydroxybutanoate in the cytosol_0. (S)-2-aceto-2-hydroxybutanoate synthase (EC 2.2.1.6), encoded by RL_RS16715 and RL_RS16710. IlvI and IlvH identified in bacteroid proteome

Subsystem: Valine, leucine, isoleucine metabolism